One subsystem of 438033.10 (emmamglass/ProbioticsAndWomensHealth), a genome-scale metabolic model of Ruminococcus gauvreauii: 26 reactions and 53 genes.
The model file names no subsystems; reactions are grouped by the subsystem or pathway that their identifiers have in BiGG, VMH, KEGG or MetaCyc, so a group may be only a fragment of its pathway.
The model names genes by KEGG entries, such as dsd:GD606_04755. These are probably homologs, not this organism's own genes.

reaction | equation | compartment | EC | gene rule | PMID
3-PGK | 3-Phosphoglycerate + ATP <-> 1,3-Bisphospho-D-glycerate + ADP | cytosol | 2.7.2.3 | dsd:GD606_04755 or psub:Pelsub_P0894 or cso:CLS_28910 | -
3-phosphoglyceraldehyde dehydrogenase | NAD + Phosphate + Glyceraldehyde3-phosphate <-> NADH + H+ + 1,3-Bisphospho-D-glycerate | cytosol | 1.2.1.12, 1.2.1.59 | csci:HDCHBGLK_03161 or clo:HMPREF0868_0016 | -
1.2.1.13-RXN | NADP + Phosphate + Glyceraldehyde3-phosphate <-> NADPH + H+ + 1,3-Bisphospho-D-glycerate | cytosol | 1.2.1.13, 1.2.1.59 | clo:HMPREF0868_0016 | -
ALCOHOL-DEHYDROG-RXN | Ethanol + NAD <-> NADH + H+ + Acetaldehyde | cytosol | 1.1.1.1, 1.1.1.71 | dsy:DSY3044 or ock:EXM22_12425 or ret:RHE_PF00203 or sno:Snov_4284 or sth:STH2049 | -
Aldehyde Dehydrogenase, Putative (Aldh) | Acetaldehyde + H2O + NAD <-> Acetate + NADH + 2 H+ | cytosol | 1.2.1.3, 1.2.1.5 | awo:Awo_c33720 or bpro:PMF13cell1_03297 | -
Aldose 1-epimerase | D-Glucose <-> beta-D-Glucose | cytosol | 5.1.3.3 | bpro:PMF13cell1_03628 | -
Glucokinase | beta-D-Glucose + ATP <-> ADP + H+ + beta-D-Glucose 6-phosphate | cytosol | 2.7.1.1, 2.7.1.2 | bce:BC0441 or bpro:PMF13cell1_05332 or vhl:BME96_16225 or asla:NCTC11923_00598 or cth:Cthe_0390 or bcoh:BC6307_10380 or tvu:AB849_005950 or fpf:DCC35_07395 | -
Glucose-6-Phosphate Isomerase | D-glucose-6-phosphate <-> beta-D-Glucose 6-phosphate | cytosol | 5.1.3.15, 5.3.1.9 | csci:HDCHBGLK_01011 or slq:M495_21495 | -
Glucose-6-Phosphate Isomerase | beta-D-Glucose 6-phosphate <-> D-fructose-6-phosphate | cytosol | 5.3.1.9 | csci:HDCHBGLK_01011 or slq:M495_21495 | -
Phosphoglucomutase | Glucose-1-phosphate <-> D-glucose-6-phosphate | cytosol | 5.4.2.2, 5.4.2.5 | blau:DQQ01_13650 or salx:SALLE_v1c03860 | -
ATP:oxaloacetate carboxy-lyase (transphosphorylating) | ATP + Oxaloacetate <-> ADP + CO2 + Phosphoenolpyruvate | cytosol | 4.1.1.49 | cbol:CGC65_12100 | -
14-3-2-protein | 2-Phospho-D-glycerate <-> H2O + Phosphoenolpyruvate | cytosol | 4.2.1.11 | rum:CK1_31180 | -
ATP:pyruvate 2-O-phosphotransferase | ADP + Phosphoenolpyruvate + H+ <-> ATP + Pyruvate | cytosol | 2.7.1.40 | blab:EYS05_16580 | -
pyruvate dehydrogenase E1 component alpha subunit | Pyruvate + TPP + H+ -> CO2 + 2-Hydroxyethyl-ThPP | cytosol | 1.2.4.1, 2.2.1.6, 4.1.1.1 | bpro:PMF13cell1_04618 or mer:MMINT_12090 or scp:HMPREF0833_10514 or bhan:CGC63_06175 or lwd:JCM16777_0428 or rob:CK5_01700 or ruk:A4V00_18180 | -
2-(alpha-Hydroxyethyl)thiamine diphosphate:lipoamide | Lipoamide + 2-Hydroxyethyl-ThPP <-> TPP + S-Acetyldihydrolipoamide | cytosol | 1.2.4.1 | scp:HMPREF0833_10514 or lwd:JCM16777_0428 | -
DIHYDLIPACETRANS-RXN | Dihydrolipoamide + Acetyl-CoA <-> CoA + S-Acetyldihydrolipoamide | cytosol | 2.3.1.12 | tep:TepRe1_0644 | -
pyruvate synthase | CoA + Pyruvate + 2 Oxidizedferredoxin <-> CO2 + Acetyl-CoA + H+ + 2 Reducedferredoxin | cytosol | 1.2.7.-, 1.2.7.1 | bhan:CGC63_11480 or arf:AR1Y2_3066 | -
(S)-Lactate:NAD+ oxidoreductase | NAD + L-Lactate <-> NADH + Pyruvate + H+ | cytosol | 1.1.1.27 | bhan:CGC63_06810 | -
2-Phospho-D-glycerate 2,3-phosphomutase | 3-Phosphoglycerate <-> 2-Phospho-D-glycerate | cytosol | 5.4.2.1, 5.4.2.11, 5.4.2.12 | rum:CK1_34020 or byl:A4V09_22765 | -
Alpha-D-Glucose-1-Phosphate Phosphohydrolase | H2O + Glucose-1-phosphate -> Phosphate + ALPHA-D-GLUCOSE | cytosol | 3.1.3.10 | hpk:Hprae_0488 | -
ATP:alpha-D-glucose 6-phosphotransferase | ATP + ALPHA-D-GLUCOSE <-> ADP + H+ + 6-O-phosphonato-alpha-D-glucopyranose | cytosol | 2.7.1.1, 2.7.1.2 | bce:BC0441 or bpro:PMF13cell1_05332 or vhl:BME96_16225 or asla:NCTC11923_00598 or cth:Cthe_0390 or bcoh:BC6307_10380 or tvu:AB849_005950 or fpf:DCC35_07395 | -
RXN-6182 | 6-O-phosphonato-alpha-D-glucopyranose <-> 6-O-phosphonato-beta-D-fructofuranose | cytosol | 5.3.1.9 | csci:HDCHBGLK_01011 or slq:M495_21495 | -
6-phosphofructokinase | ATP + 6-O-phosphonato-beta-D-fructofuranose <-> ADP + H+ + 1,6-di-O-phosphonato-beta-D-fructofuranose | cytosol | 2.7.1.11 | blau:DQQ01_04620 or rim:ROI_40970 or byl:A4V09_19120 | -
1,6-Diphosphofructose aldolase | 1,6-di-O-phosphonato-beta-D-fructofuranose <-> Glycerone-phosphate + Glyceraldehyde3-phosphate | cytosol | 4.1.2.13 | cbol:CGC65_21420 or ess:ATZ33_03700 or bpro:PMF13cell1_00232 or crs:FQB35_04055 | -
Triosephosphate Isomerase | Glyceraldehyde3-phosphate <-> Glycerone-phosphate | cytosol | 5.3.1.1 | pmu:PM1640 or ess:ATZ33_03705 or byl:A4V09_03940 | -
Enzyme N6-(Dihydrolipoyl)Lysine:Nad+ Oxidoreductase; Dihydrolipoyl Dehydrogenase | Dihydrolipoamide-E + NAD <-> Enzyme N6-(lipoyl)lysine + NADH + H+ | cytosol | 1.8.1.4 | pft:JBW_00942 | -

Genes: blau:DQQ01_04620, rim:ROI_40970, byl:A4V09_19120, cbol:CGC65_21420, ess:ATZ33_03700, bpro:PMF13cell1_00232, crs:FQB35_04055, awo:Awo_c33720, bpro:PMF13cell1_03297, csci:HDCHBGLK_01011, slq:M495_21495, dsd:GD606_04755, psub:Pelsub_P0894, cso:CLS_28910, csci:HDCHBGLK_03161, clo:HMPREF0868_0016, dsy:DSY3044, ock:EXM22_12425, ret:RHE_PF00203, sno:Snov_4284, sth:STH2049, bce:BC0441, bpro:PMF13cell1_05332, vhl:BME96_16225, asla:NCTC11923_00598, cth:Cthe_0390, bcoh:BC6307_10380, tvu:AB849_005950, fpf:DCC35_07395, bpro:PMF13cell1_04618, mer:MMINT_12090, scp:HMPREF0833_10514, bhan:CGC63_06175, lwd:JCM16777_0428, rob:CK5_01700, ruk:A4V00_18180, bhan:CGC63_11480, arf:AR1Y2_3066, rum:CK1_31180, pmu:PM1640, ess:ATZ33_03705, byl:A4V09_03940, bpro:PMF13cell1_03628, blau:DQQ01_13650, salx:SALLE_v1c03860, cbol:CGC65_12100, rum:CK1_34020, byl:A4V09_22765, tep:TepRe1_0644, hpk:Hprae_0488, blab:EYS05_16580, bhan:CGC63_06810, pft:JBW_00942

Subsystem: Glycolysis / Gluconeogenesis